One subsystem of SRR9205656.asm1 (Gibbons-Lab/2021_microbiome_course_data), a genome-scale metabolic model of an organism or community that the file does not name: 5 reactions and 4 genes.
The model file names no subsystems; reactions are grouped by the subsystem or pathway that their identifiers have in BiGG, VMH, KEGG or MetaCyc, so a group may be only a fragment of its pathway.

- 2,3-Dihydrodipicolinate + H+ + NADH → NAD+ + 2,3,4,5-Tetrahydrodipicolinate in the cytosol. Dihydrodipicolinate reductase (NADH) reversible (EC 1.3.1.26), encoded by k141_107_106.
- Acetyl-CoA + H2O + 2,3,4,5-Tetrahydrodipicolinate ⇌ CoA + N-Acetyl-L-2-amino-6-oxopimelate in the cytosol. L-2,3,4,5-tetrahydrodipicolinate N2-acetyltransferase (EC 2.3.1.-, 2.3.1.89), encoded by k141_37_18.
- L-Glutamate + N-Acetyl-L-2-amino-6-oxopimelate ⇌ 2-Oxoglutarate + N6-Acetyl-LL-2,6-diaminoheptanedioate in the cytosol. E N-acetyl-L,L-diaminopimelate aminotransferase (EC 2.6.1.-), encoded by k141_5_262.
- Acetyl-CoA + 2-Oxoglutarate + H2O + 2 H+ ⇌ CoA + 2 Hydroxybutane 1 2 4 tricarboxylate C7H7O7 in the cytosol. AACT, encoded by k141_25_2.
- Homoisocitrate C7H7O7 + NAD+ ⇌ 2 Oxoadipate + CO2 + 3 H+ + NADH in the cytosol. HICITD, encoded by k141_25_2.

Subsystem: Lysine biosynthesis